Cardiolipin Biosynthesis CL(13:0/13:0/15:0/19:0) (SMP0665592)

Organism: Rattus norvegicus
Category: Metabolite Pathway / Metabolic
Propagated by homology from SMP0225081

Summary:
Cardiolipin (CL) is an important component of the inner mitochondrial membrane where it constitutes about 20% of the total lipid composition. It is essential for the optimal function of numerous enzymes that are involved in mitochondrial energy metabolism (Wikipedia). Cardiolipin biosynthesis occurs mainly in the mitochondria, but there also exists an alternative synthesis route for CDP-diacylglycerol that takes place in the endoplasmic reticulum. This second route may supplement this pathway. All membrane-localized enzymes are coloured dark green in the image. First, dihydroxyacetone phosphate (or glycerone phosphate) from glycolysis is used by the cytosolic enzyme glycerol-3-phosphate dehydrogenase [NAD(+)] to synthesize sn-glycerol 3-phosphate. Second, the mitochondrial outer membrane enzyme glycerol-3-phosphate acyltransferase esterifies an acyl-group to the sn-1 position of sn-glycerol 3-phosphate to form 1-acyl-sn-glycerol 3-phosphate (lysophosphatidic acid or LPA). Third, the enzyme 1-acyl-sn-glycerol-3-phosphate acyltransferase converts LPA into phosphatidic acid (PA or 1,2-diacyl-sn-glycerol 3-phosphate) by esterifying an acyl-group to the sn-2 position of the glycerol backbone. PA is then transferred to the inner mitochondrial membrane to continue cardiolipin synthesis. Fourth, magnesium-dependent phosphatidate cytidylyltransferase catalyzes the conversion of PA into CDP-diacylglycerol. Fifth, CDP-diacylglycerol--glycerol-3-phosphate 3-phosphatidyltransferase synthesizes phosphatidylglycerophosphate (PGP). Sixth, phosphatidylglycerophosphatase and protein-tyrosine phosphatase dephosphorylates PGP to form phosphatidylglycerol (PG). Last, cardiolipin synthase catalyzes the synthesis of cardiolipin by transferring a phosphatidyl group from a second CDP-diacylglycerol to PG. It requires a divalent metal cation cofactor.

References:
PMID 15057822, PMID 22673903, PMID 15489334, PMID 15632090